# Cardiolipin Biosynthesis CL(18:2(9Z,12Z)/18:4(6Z,9Z,12Z,15Z)/18:4(6Z,9Z,12Z,15Z)/16:0) (SMP0295783)

Organism: Mus musculus
Category: Metabolite Pathway / Metabolic

## Description
Cardiolipin (CL) is an important component of the inner mitochondrial membrane where it constitutes about 20% of the total lipid composition. It is essential for the optimal function of numerous enzymes that are involved in mitochondrial energy metabolism (Wikipedia). Cardiolipin biosynthesis occurs mainly in the mitochondria, but there also exists an alternative synthesis route for CDP-diacylglycerol that takes place in the endoplasmic reticulum. This second route may supplement this pathway. All membrane-localized enzymes are coloured dark green in the image. First, dihydroxyacetone phosphate (or glycerone phosphate) from glycolysis is used by the cytosolic enzyme glycerol-3-phosphate dehydrogenase [NAD(+)] to synthesize sn-glycerol 3-phosphate. Second, the mitochondrial outer membrane enzyme glycerol-3-phosphate acyltransferase esterifies an acyl-group to the sn-1 position of sn-glycerol 3-phosphate to form 1-acyl-sn-glycerol 3-phosphate (lysophosphatidic acid or LPA). Third, the enzyme 1-acyl-sn-glycerol-3-phosphate acyltransferase converts LPA into phosphatidic acid (PA or 1,2-diacyl-sn-glycerol 3-phosphate) by esterifying an acyl-group to the sn-2 position of the glycerol backbone. PA is then transferred to the inner mitochondrial membrane to continue cardiolipin synthesis. Fourth, magnesium-dependent phosphatidate cytidylyltransferase catalyzes the conversion of PA into CDP-diacylglycerol. Fifth, CDP-diacylglycerol--glycerol-3-phosphate 3-phosphatidyltransferase synthesizes phosphatidylglycerophosphate (PGP). Sixth, phosphatidylglycerophosphatase and protein-tyrosine phosphatase dephosphorylates PGP to form phosphatidylglycerol (PG). Last, cardiolipin synthase catalyzes the synthesis of cardiolipin by transferring a phosphatidyl group from a second CDP-diacylglycerol to PG. It requires a divalent metal cation cofactor.

## References
PMID 3027100, PMID 3755721, PMID 3015943, PMID 1721057, PMID 16682971, PMID 16141072